Path2Models BMID000000142107: Atrazine degradation
Organism: Mycobacterium tuberculosis KZN 605
1 reaction and 3 genes.
The model assigns no subsystems; reactions are grouped by the KEGG pathway of their KEGG reaction, so a group may be only a fragment of its pathway. Arrows are two-way because the pipeline did not curate directions.

1. Urea amidohydrolase, EC 3.5.1.5
   2 H(+) + urea + H2O <-> CO(2) + 2 NH4(+)  (intracellular)
   Genes: TBXG_002126 or TBXG_002127 or TBXG_002128
   KEGG R00131